Pyrimidine catabolism in Streptococcus agalactiae LMG 15092
Subsystem of AGORA2 Streptococcus agalactiae LMG 15092, a genome-scale metabolic model of Streptococcus agalactiae LMG 15092, version 2.01. It holds 12 reactions and 13 genes.

reaction | equation | compartment | EC | gene rule | PMID
ATP:2-deoxy-5-hydroxymethylcytidine-5-diphosphate phosphotransferase | 2-Deoxy-5-hydroxymethylcytidine-5-diphosphate + ATP <-> 2-Deoxy-5-hydroxymethylcytidine-5-triphosphate + ADP | cytosol | - | WP_000438314.1 | -
dCMP deaminase irreversible | dCMP + H2O + H+ -> dUMP + Ammonium | cytosol | - | SAG0088_RS111930 | -
5-Nucleotidase (dUMP) | dUMP + H2O -> Deoxyuridine + phosphate | cytosol | 3.1.3.5, 3.1.3.89 | SAG0088_RS113800 | -
dCTP aminohydrolase (dUMP-forming) | dCTP + 2 H2O -> dUMP + Ammonium + Diphosphate | cytosol | - | SAG0088_RS119820 or WP_000526762.1 | -
DUTP Diphosphatase | dUTP + H2O -> dUMP + H+ + Diphosphate | cytosol | 3.6.1.-, 3.6.1.23, 3.6.1.9 | (WP_000049186.1 or SAG0088_RS117585) or (SAG0088_RS117450 or WP_000905327.1) | -
5-Nucleotidase (UMP) | H2O + UMP -> phosphate + Uridine | cytosol | 3.1.3.5 | SAG0088_RS113800 | -
Pyrimidine-Nucleoside Phosphorylase (Uracil) | phosphate + Uridine <-> alpha-D-Ribose 1-phosphate + uracil | cytosol | 2.4.2.2, 2.4.2.3 | SAG0088_RS121610 or SAG0088_RS120635 or udp | -
5-Nucleotidase (dCMP) | dCMP + H2O -> Deoxycytidine + phosphate | cytosol | 3.1.3.5, 3.1.3.89 | SAG0088_RS113800 | -
Deoxycytidine Deaminase | Deoxycytidine + H2O + H+ -> Deoxyuridine + Ammonium | cytosol | 3.5.4.5 | (SAG0088_RS119820 or WP_000526762.1) or SAG0088_RS117060 | -
5-Nucleotidase (CMP) | CMP + H2O -> Cytidine + phosphate | cytosol | 3.1.3.5, 3.1.3.91 | SAG0088_RS113800 | -
Cytidine Deaminase | Cytidine + H2O + H+ -> Ammonium + Uridine | cytosol | 3.5.4.5 | (SAG0088_RS119820 or WP_000526762.1) or SAG0088_RS117060 | -
5-Nucleotidase (dTMP) | dTMP + H2O -> phosphate + Thymidine | cytosol | 3.1.3.35, 3.1.3.5, 3.1.3.89 | SAG0088_RS113800 | -

Genes: WP_000438314.1, SAG0088_RS119820, WP_000526762.1, SAG0088_RS117060, SAG0088_RS111930, WP_000049186.1, SAG0088_RS117585, SAG0088_RS117450, WP_000905327.1, SAG0088_RS113800, SAG0088_RS121610, SAG0088_RS120635, udp